Fatty acid degradation in Streptococcus suis D9
Subsystem of Path2Models BMID000000142756, a genome-scale metabolic model of Streptococcus suis D9. It holds 3 reactions and 3 genes.
The model assigns no subsystems; reactions are grouped by the KEGG pathway of their KEGG reaction, so a group may be only a fragment of its pathway. Arrows are two-way because the pipeline did not curate directions.

- CoA + 3-oxohexanoyl-CoA ⇌ acetyl-CoA(4-) + butanoyl-CoA in the intracellular. butanoyl-CoA:acetyl-CoA C-butanoyltransferase (EC 2.3.1.155, 2.3.1.16, 2.3.1.9), encoded by SSUD9_1649.
- CoA + acetoacetyl-CoA(4-) ⇌ 2 acetyl-CoA(4-) in the intracellular. Acetyl-CoA:acetyl-CoA C-acetyltransferase (EC 2.3.1.16, 2.3.1.9), encoded by SSUD9_1649.
- H(+) + NADH(2-) + aldehyde ⇌ NAD(+) + a primary alcohol in the intracellular. primary_alcohol:NAD+ oxidoreductase (EC 1.1.1.1, 1.1.1.71), encoded by SSUD9_0305 or SSUD9_0306.